One subsystem of Clostridium difficile 630 (csbl/Jenior_CdifficileGENRE_2021), a genome-scale metabolic model of Clostridioides difficile 630: 8 reactions and 11 genes.
The model file names no subsystems; reactions are grouped by the subsystem or pathway that their identifiers have in BiGG, VMH, KEGG or MetaCyc, so a group may be only a fragment of its pathway.

- ATP + D-fructose-1-phosphate -> ADP + H+ + D-fructose-1,6-bisphosphate in the cytosol. ATP:D-fructose-1-phosphate 6-phosphotransferase (EC 2.7.1.56), encoded by 272563_._8_._peg_._2384 and 272563_._8_._peg_._3616.
- NAD + Sorbitol 6-phosphate <-> NADH + H+ + D-fructose-6-phosphate in the cytosol. D-sorbitol-6-phosphate:NAD 2-oxidoreductase (EC 1.1.1.140), encoded by (272563_._8_._peg_._2531 or 272563_._8_._peg_._805) or (272563_._8_._peg_._2531 or 272563_._8_._peg_._805).
- D-fructose-1-phosphate <-> Glycerone-phosphate + D-Glyceraldehyde in the cytosol. D-Fructose 1-phosphate D-glyceraldehyde-3-phosphate-lyase (EC 4.1.2.13), encoded by 272563_._8_._peg_._423.
- L-Fucose 1-phosphate <-> Glycerone-phosphate + L-Lactaldehyde in the cytosol. L-Fuculose-1-phosphate lactaldehyde-lyase (EC 4.1.2.17), encoded by CD630_00450 or CD630_22770.
- ATP + D-Glyceraldehyde -> ADP + H+ + Glyceraldehyde3-phosphate in the cytosol. ATP:D-glyceraldehyde 3-phosphotransferase (EC 2.7.1.28), encoded by 272563_._8_._peg_._3228.
- D-mannose-6-phosphate <-> D-Mannose1-phosphate in the cytosol. D-Mannose 6-phosphate 1,6-phosphomutase (EC 5.4.2.8), encoded by 272563_._8_._peg_._1652 or 272563_._8_._peg_._2907.
- GTP + D-Mannose1-phosphate <-> PPi + GDP-mannose in the cytosol. GTP:alpha-D-mannose-1-phosphate guanylyltransferase (EC 2.7.7.13), encoded by 272563_._8_._peg_._2906 or 272563_._8_._peg_._2906.
- ATP [cytosol] + L-Fucose [extracellular] -> ADP [cytosol] + H+ [cytosol] + L-Fucose 1-phosphate [cytosol]. ATP:6-deoxy-L-galactose 1-phosphotransferase (EC 2.7.1.52), encoded by 272563_._8_._peg_._2384.

Genes: 272563_._8_._peg_._2906, 272563_._8_._peg_._3228, 272563_._8_._peg_._2384, 272563_._8_._peg_._3616, 272563_._8_._peg_._2531, 272563_._8_._peg_._805, 272563_._8_._peg_._423, 272563_._8_._peg_._1652, 272563_._8_._peg_._2907, CD630_00450, CD630_22770

Subsystem: Fructose and mannose metabolism